One subsystem of AGORA2 Streptococcus agalactiae CCUG 45061, a genome-scale metabolic model of Streptococcus agalactiae CCUG 45061, version 2.01: 8 reactions and 8 genes.

reaction | equation | compartment | EC | gene rule | PMID
Alanine Racemase | L-alanine ⇌ D-alanine | cytosol | 5.1.1.1 | 1105267.3.461.peg | -
D-alanine--D-alanine ligase (EC 6.3.2.4) | 2 D-alanine + ATP → ADP + D-Alanyl-D-alanine + H+ + phosphate | cytosol | 6.3.2.4 | - | -
N-Acetyl-L-Aspartate Amidohydrolase | N-acetyl-L-aspartate(2-) + H2O → Acetate + L-aspartate | cytosol | 3.5.1.15 | SAG0075_RS119755 | -
argininosuccinate synthase, reversible | L-aspartate + ATP + L-citrulline ⇌ AMP + N(omega)-(L-Arginino)succinate + H+ + Diphosphate | cytosol | 6.3.4.5 | 1105267.3.2134_23.peg | -
Argininosuccinate Lyase | N(omega)-(L-Arginino)succinate ⇌ L-arginine + Fumarate | cytosol | 4.3.2.1 | 1105267.3.1243_25.peg or 1105267.3.2133_26.peg | -
asparagine synthetase | L-aspartate + ATP + Ammonium → AMP + L-asparagine + H+ + Diphosphate | cytosol | 6.3.1.1 | 1105267.3.2024.peg | -
L-Asparagine Amidohydrolase / Cyanoamino Acid Metabolism / Nitrogen Metabolism Ec:3.5.1.1 Ec:3.5.1.38 | L-asparagine + H2O → L-aspartate + Ammonium | cytosol | 3.5.1.38 | 1105267.3.466_15.peg | -
Aspartate Transaminase | 2-Oxoglutarate + L-aspartate ⇌ L-glutamate + Oxaloacetate | cytosol | 2.6.1.1 | 1105267.3.1949.peg | -

Subsystem: Alanine and aspartate metabolism